One subsystem of phaeogem Ectocarpus sp3 FEMALE, a genome-scale metabolic model of Ectocarpus: 4 reactions and 3 genes.

1. RXN-17737
   a 1-(1-alkenyl)-sn-glycero-3-phosphocholine + H2O => a 1-alk-1-enyl-sn-glycerol + phosphocholine + H+  (cytosol)
   Genes: (Ecto_sp3_F_contig33760_9644_1) or (Ecto_sp3_F_contig9027_17203_1)

2. RXN-17738
   a 1-O-(alk-1-enyl)-sn-glycero-3-phosphoethanolamine + H2O => a 1-alk-1-enyl-sn-glycerol + O-phosphoethanolamine + H+  (cytosol)
   Genes: (Ecto_sp3_F_contig33760_9644_1) or (Ecto_sp3_F_contig9027_17203_1)

3. RXN-17740
   a 1-O-(alk-1-enyl)-sn-glycero-3-phosphoethanolamine + H2O => a 1-O-(alk-1-enyl)-sn-3-phosphoglycerol + ethanolamine + H+  (cytosol)
   Genes: predicted_L_elsbetiae_contig3643_10683_1_vs_Ecto-sp3_F_contig3472

4. RXN-17741
   a 1-(1-alkenyl)-sn-glycero-3-phosphocholine + H2O => a 1-O-(alk-1-enyl)-sn-3-phosphoglycerol + choline + H+  (cytosol)
   Genes: predicted_L_elsbetiae_contig3643_10683_1_vs_Ecto-sp3_F_contig3472

Subsystem: plasmalogen degradation